Transport [er, g] in Saccharomyces cerevisiae S288C
Subsystem of The Consensus Genome-Scale Metabolic Model of Yeast (hongzhonglu/digital_cell_course), a genome-scale metabolic model of Saccharomyces cerevisiae S288C. It holds 41 reactions and 1 gene.

1. ceramide-2' (sphinganine:n-C24:0OH) transport (r_1121)
   ceramide-2' (C24) [endoplasmic reticulum] <-> ceramide-2' (C24) [Golgi]
   Evidence: PMID 12484746

2. ceramide-2' (sphinganine:n-C26:0OH) transport (r_1122)
   ceramide-2' (C26) [endoplasmic reticulum] <-> ceramide-2' (C26) [Golgi]
   Evidence: PMID 12484746

3. ceramide-3 (Phytosphingosine:n-C24:0OH) transport (r_1123)
   ceramide-3 (C24) [endoplasmic reticulum] <-> ceramide-3 (C24) [Golgi]
   Evidence: PMID 12484746

4. ceramide-3 (Phytosphingosine:n-C26:0OH) transport (r_1124)
   ceramide-3 (C26) [endoplasmic reticulum] <-> ceramide-3 (C26) [Golgi]
   Evidence: PMID 12484746

5. ceramide transport (r_1676)
   ceramide-1 (C24) [Golgi] <-> ceramide-1 (C24) [endoplasmic reticulum]
   MetaNetX MNXR137412

6. ceramide transport (r_1677)
   ceramide-2 (C24) [Golgi] <-> ceramide-2 (C24) [endoplasmic reticulum]
   MetaNetX MNXR137414

7. ceramide transport (r_1678)
   ceramide-4 (C24) [Golgi] <-> ceramide-4 (C24) [endoplasmic reticulum]

8. ceramide transport (r_1679)
   ceramide-1 (C26) [Golgi] <-> ceramide-1 (C26) [endoplasmic reticulum]
   MetaNetX MNXR137413

9. ceramide transport (r_1680)
   ceramide-2 (C26) [Golgi] <-> ceramide-2 (C26) [endoplasmic reticulum]
   MetaNetX MNXR137415

10. ceramide transport (r_1681)
   ceramide-4 (C26) [Golgi] <-> ceramide-4 (C26) [endoplasmic reticulum]

11. IPC transport (r_1851)
   inositol-P-ceramide A (C24) [Golgi] <-> inositol-P-ceramide A (C24) [endoplasmic reticulum]

12. IPC transport (r_1852)
   inositol-P-ceramide B (C24) [Golgi] <-> inositol-P-ceramide B (C24) [endoplasmic reticulum]

13. IPC transport (r_1853)
   inositol-P-ceramide B' (C24) [Golgi] <-> inositol-P-ceramide B' (C24) [endoplasmic reticulum]

14. IPC transport (r_1854)
   inositol-P-ceramide C (C24) [Golgi] <-> inositol-P-ceramide C (C24) [endoplasmic reticulum]

15. IPC transport (r_1855)
   inositol-P-ceramide D (C24) [Golgi] <-> inositol-P-ceramide D (C24) [endoplasmic reticulum]

16. IPC transport (r_1856)
   inositol-P-ceramide A (C26) [Golgi] <-> inositol-P-ceramide A (C26) [endoplasmic reticulum]

17. IPC transport (r_1857)
   inositol-P-ceramide B (C26) [Golgi] <-> inositol-P-ceramide B (C26) [endoplasmic reticulum]

18. IPC transport (r_1858)
   inositol-P-ceramide B' (C26) [Golgi] <-> inositol-P-ceramide B' (C26) [endoplasmic reticulum]

19. IPC transport (r_1859)
   inositol-P-ceramide C (C26) [Golgi] <-> inositol-P-ceramide C (C26) [endoplasmic reticulum]

20. IPC transport (r_1860)
   inositol-P-ceramide D (C26) [Golgi] <-> inositol-P-ceramide D (C26) [endoplasmic reticulum]

21. M(IP)2C transport (r_1920)
   inositol phosphomannosylinositol phosphoceramide A (C24) [Golgi] <-> inositol phosphomannosylinositol phosphoceramide A (C24) [endoplasmic reticulum]

22. M(IP)2C transport (r_1921)
   inositol phosphomannosylinositol phosphoceramide B (C24) [Golgi] <-> inositol phosphomannosylinositol phosphoceramide B (C24) [endoplasmic reticulum]

23. M(IP)2C transport (r_1922)
   inositol phosphomannosylinositol phosphoceramide B' (C24) [Golgi] <-> inositol phosphomannosylinositol phosphoceramide B' (C24) [endoplasmic reticulum]

24. M(IP)2C transport (r_1923)
   inositol phosphomannosylinositol phosphoceramide C (C24) [Golgi] <-> inositol phosphomannosylinositol phosphoceramide C (C24) [endoplasmic reticulum]

25. M(IP)2C transport (r_1924)
   inositol phosphomannosylinositol phosphoceramide D (C24) [Golgi] <-> inositol phosphomannosylinositol phosphoceramide D (C24) [endoplasmic reticulum]

26. M(IP)2C transport (r_1925)
   inositol phosphomannosylinositol phosphoceramide A (C26) [Golgi] <-> inositol phosphomannosylinositol phosphoceramide A (C26) [endoplasmic reticulum]

27. M(IP)2C transport (r_1926)
   inositol phosphomannosylinositol phosphoceramide B (C26) [Golgi] <-> inositol phosphomannosylinositol phosphoceramide B (C26) [endoplasmic reticulum]

28. M(IP)2C transport (r_1927)
   inositol phosphomannosylinositol phosphoceramide B' (C26) [Golgi] <-> inositol phosphomannosylinositol phosphoceramide B' (C26) [endoplasmic reticulum]

29. M(IP)2C transport (r_1928)
   inositol phosphomannosylinositol phosphoceramide C (C26) [Golgi] <-> inositol phosphomannosylinositol phosphoceramide C (C26) [endoplasmic reticulum]

30. M(IP)2C transport (r_1929)
   inositol phosphomannosylinositol phosphoceramide D (C26) [Golgi] <-> inositol phosphomannosylinositol phosphoceramide D (C26) [endoplasmic reticulum]

31. MIPC transport (r_1937)
   mannosylinositol phosphorylceramide A (C24) [Golgi] <-> mannosylinositol phosphorylceramide A (C24) [endoplasmic reticulum]

32. MIPC transport (r_1938)
   mannosylinositol phosphorylceramide B (C24) [Golgi] <-> mannosylinositol phosphorylceramide B (C24) [endoplasmic reticulum]

33. MIPC transport (r_1939)
   mannosylinositol phosphorylceramide B' (C24) [Golgi] <-> mannosylinositol phosphorylceramide B' (C24) [endoplasmic reticulum]

34. MIPC transport (r_1940)
   mannosylinositol phosphorylceramide C (C24) [Golgi] <-> mannosylinositol phosphorylceramide C (C24) [endoplasmic reticulum]

35. MIPC transport (r_1941)
   mannosylinositol phosphorylceramide D (C24) [Golgi] <-> mannosylinositol phosphorylceramide D (C24) [endoplasmic reticulum]

36. MIPC transport (r_1942)
   mannosylinositol phosphorylceramide A (C26) [Golgi] <-> mannosylinositol phosphorylceramide A (C26) [endoplasmic reticulum]

37. MIPC transport (r_1943)
   mannosylinositol phosphorylceramide B (C26) [Golgi] <-> mannosylinositol phosphorylceramide B (C26) [endoplasmic reticulum]

38. MIPC transport (r_1944)
   mannosylinositol phosphorylceramide B' (C26) [Golgi] <-> mannosylinositol phosphorylceramide B' (C26) [endoplasmic reticulum]

39. MIPC transport (r_1945)
   mannosylinositol phosphorylceramide C (C26) [Golgi] <-> mannosylinositol phosphorylceramide C (C26) [endoplasmic reticulum]

40. MIPC transport (r_1946)
   mannosylinositol phosphorylceramide D (C26) [Golgi] <-> mannosylinositol phosphorylceramide D (C26) [endoplasmic reticulum]

41. UDP-N-acetylglucosamine transporter YEA4 (r_4339)
   UDP-N-acetyl-alpha-D-glucosamine [endoplasmic reticulum] <-> UDP-N-acetyl-alpha-D-glucosamine [Golgi]
   Genes: YEA4
   Note: added after new annotation (PR #142)